m9-EX_glc__D_e10.0Context_Model (extrevaro/e-merlin): Histidine metabolism
Organism: Escherichia coli str. K-12 substr. MG1655
10 reactions and 9 genes.
The model file names no subsystems; reactions are grouped by the subsystem or pathway that their identifiers have in BiGG, VMH, KEGG or MetaCyc, so a group may be only a fragment of its pathway.

- ATP C10H12N5O13P3 + Alpha-D-Ribose 5-phosphate <-> AMP C10H12N5O7P + H+ + 5-Phospho-alpha-D-ribose 1-diphosphate in the cytosol. Phosphoribosylpyrophosphate synthetase (EC 2.7.6.1), encoded by prs.
- ATP C10H12N5O13P3 + 5-Phospho-alpha-D-ribose 1-diphosphate -> Diphosphate + 1-(5-Phosphoribosyl)-ATP in the cytosol. ATP phosphoribosyltransferase (EC 2.4.2.17), encoded by hisG.
- H2O + 1-(5-Phosphoribosyl)-ATP -> H+ + Diphosphate + 1-(5-Phosphoribosyl)-AMP in the cytosol. Phosphoribosyl-ATP pyrophosphatase (EC 3.6.1.31), encoded by hisI.
- H2O + 1-(5-Phosphoribosyl)-AMP -> 1-(5-Phosphoribosyl)-5-[(5-phosphoribosylamino)methylideneamino]imidazole-4-carboxamide in the cytosol. Phosphoribosyl-AMP cyclohydrolase (EC 3.5.4.19), encoded by hisI.
- 1-(5-Phosphoribosyl)-5-[(5-phosphoribosylamino)methylideneamino]imidazole-4-carboxamide <-> 5-[(5-phospho-1-deoxyribulos-1-ylamino)methylideneamino]-1-(5-phosphoribosyl)imidazole-4-carboxamide in the cytosol. 1-(5-phosphoribosyl)-5-[(5-phosphoribosylamino)methylideneamino)imidazole-4-carboxamide isomerase (EC 5.3.1.16), encoded by hisA.
- L-Glutamine + 5-[(5-phospho-1-deoxyribulos-1-ylamino)methylideneamino]-1-(5-phosphoribosyl)imidazole-4-carboxamide -> 5-Amino-1-(5-Phospho-D-ribosyl)imidazole-4-carboxamide + D-erythro-1-(Imidazol-4-yl)glycerol 3-phosphate + L-Glutamate + H+ in the cytosol. Imidazole-glycerol-3-phosphate synthase (EC 2.4.2.-, 4.1.3.-, 4.3.2.), encoded by hisH and hisF.
- D-erythro-1-(Imidazol-4-yl)glycerol 3-phosphate -> H2O + 3-(Imidazol-4-yl)-2-oxopropyl phosphate in the cytosol. Imidazoleglycerol-phosphate dehydratase (EC 4.2.1.19), encoded by hisB.
- L-Glutamate + 3-(Imidazol-4-yl)-2-oxopropyl phosphate -> 2-Oxoglutarate + L-Histidinol phosphate in the cytosol. Histidinol-phosphate transaminase (EC 2.6.1.9), encoded by hisC.
- H2O + L-Histidinol phosphate -> L-Histidinol + Phosphate in the cytosol. Histidinol-phosphatase (EC 3.1.3.15), encoded by hisB.
- H2O + L-Histidinol + 2 NAD+ -> 3 H+ + L-Histidine + 2 NADH in the cytosol. Histidinol dehydrogenase (EC 1.1.1.23), encoded by hisD.

Genes: hisG, hisD, hisB, hisC, hisH, hisF, hisI, hisA, prs